SRR9222406.asm1 (Gibbons-Lab/2021_microbiome_course_data): Butanoate metabolism
Organism: an organism or community that the file does not name
18 reactions and 18 genes.
The model file names no subsystems; reactions are grouped by the subsystem or pathway that their identifiers have in BiGG, VMH, KEGG or MetaCyc, so a group may be only a fragment of its pathway.

- Butanol + NADP+ → Butanal + H+ + NADPH in the cytosol. Alcohol dehydrogenase (butanol) NADP depnedent (EC 1.1.1.-, 1.1.1.1, 1.1.1.188, 1.1.1.2, 1.1.1.21), encoded by k141_429_42.
- Butanal + H+ + NADH ⇌ 1-Butanol + NAD+ in the cytosol. Butanol synthase (EC 1.1.1.-), encoded by k141_330_18 or k141_429_42 or k141_429_43 or k141_503_45.
- Butanal + H+ + NADPH → 1-Butanol + NADP+ in the cytosol. Butanol synthase (NADPH) (EC 1.1.1.-, 1.1.1.1, 1.1.1.188, 1.1.1.2, 1.1.1.21), encoded by k141_429_42 or k141_694_75.
- (R)-3-Hydroxybutanoate + NAD+ ⇌ Acetoacetate + H+ + NADH in the cytosol. 3-HYDROXYBUTYRATE-DEHYDROGENASE-RXN (EC 1.1.1.30), encoded by k141_522_1.
- R R 2 3 Butanediol + NAD+ ⇌ R Acetoin + H+ + NADH in the cytosol. R R  butanediol dehydrogenase (EC 1.1.1.4), encoded by k141_429_43 or k141_509_20.
- R Acetoin + NAD+ → Diacetyl + H+ + NADH in the cytosol. Acetoin dehydrogenase (EC 1.1.1.303), encoded by k141_429_43.
- Diacetyl + NADH + H+ → R Acetoin + NAD+ in the cytosol. ACTD_1, encoded by k141_331_106.
- R Acetoin + NADP+ → Diacetyl + H+ + NADPH in the cytosol. Acetoin dehydrogenase, encoded by k141_429_43.
- Diacetyl + NADH + H+ → S-acetoin + NAD+ in the cytosol. SAOR, encoded by k141_331_106.
- Acetaldehyde + Acetyl-CoA + H+ + NADH ⇌ S-acetoin + CoA + NAD+ in the cytosol. AAAN, encoded by k141_182_6 and k141_182_7 and k141_694_68.
- ATP + Butyrate (n-C4:0) ⇌ ADP + Butanoyl phosphate in the cytosol. Butyrate kinase (EC 2.7.2.7), no gene assigned.
- Butanoyl-CoA + Phosphate ⇌ Butanoyl phosphate + CoA in the cytosol. Phosphate butyryltransferase (EC 2.3.1.19), encoded by k141_182_129.
- CO2 + H2O ⇌ H+ + Bicarbonate in the cytosol. HCO3 equilibration reaction (EC 4.2.1.1), encoded by k141_330_20 or k141_750_20 or k141_761_53 or k141_852_23 (can also be spontaneous).
- Hydroxymethylglutaryl CoA → Acetoacetate + Acetyl-CoA in the cytosol. HMGL_2, encoded by k141_432_342.
- Crotonoyl-CoA + H+ + NADPH → Butanoyl-CoA + NADP+ in the cytosol. T2ECR, encoded by k141_398_27.
- Butanoyl-CoA + H+ + NADPH → Butanal + CoA + NADP+ in the cytosol. BNOCA, encoded by k141_429_42.
- Butanoyl-CoA + H+ + NADH → Butanal + CoA + NAD+ in the cytosol. Butyryl-coA reductase (NADH) (EC 1.2.1.10, 1.2.1.57, 1.2.1.87), encoded by k141_429_42.
- 4 H+ + Vinylacetyl-CoA ⇌ Crotonyl-CoA in the cytosol. VACOAI_2, no gene assigned.

Genes: k141_182_6, k141_182_7, k141_694_68, k141_429_43, k141_331_106, k141_429_42, k141_522_1, k141_509_20, k141_330_18, k141_503_45, k141_694_75, k141_330_20, k141_750_20, k141_761_53, k141_852_23, k141_432_342, k141_182_129, k141_398_27